A KEGG organism pathway
Organism: Synechococcus sp. SynAce01 (Prokaryotes > Bacteria > Cyanobacteriota > Synechococcus)
Derived from the reference map by orthology, which does not show that the pathway is active here.

Reaction sequence 1 (genes listed for only part of it)
(1) Sulfur-carrier protein => Adenylyl-[sulfur-carrier protein]. Reaction R07459. No gene is listed for this step.
(2) Adenylyl-[sulfur-carrier protein] => Thiocarboxy-[sulfur-carrier protein]. Reaction R07461. No gene is listed for this step.
(3) New starting compound: Glycine => Iminoglycine. Glycine + Oxygen <=> Iminoglycine + Hydrogen peroxide (R07463, EC 1.4.3.19). Catalysed by glycine oxidase: BM449_06015.
(4) 1-Deoxy-D-xylulose 5-phosphate + Iminoglycine + Thiocarboxy-[sulfur-carrier protein] => 2-[(2R,5Z)-2-Carboxy-4-methylthiazol-5(2H)-ylidene]ethyl phosphate. 1-Deoxy-D-xylulose 5-phosphate + Iminoglycine + Thiocarboxy-[sulfur-carrier protein] <=> 2-[(2R,5Z)-2-Carboxy-4-methylthiazol-5(2H)-ylidene]ethyl phosphate + Sulfur-carrier protein + 2 H2O (R10247, EC 2.8.1.10). Catalysed by thiazole synthase: BM449_07390.
(5) 2-[(2R,5Z)-2-Carboxy-4-methylthiazol-5(2H)-ylidene]ethyl phosphate => 2-(2-Carboxy-4-methylthiazol-5-yl)ethyl phosphate. Reaction R09977. No gene is listed for this step.
(6) New starting compound: Aminoimidazole ribotide => 4-Amino-2-methyl-5-(phosphooxymethyl)pyrimidine. Aminoimidazole ribotide + S-Adenosyl-L-methionine <=> 4-Amino-2-methyl-5-(phosphooxymethyl)pyrimidine + 5'-Deoxyadenosine + L-Methionine + Formate + CO (R03472, EC 4.1.99.17). Catalysed by phosphomethylpyrimidine synthase: BM449_07805.
(7) 4-Amino-2-methyl-5-(phosphooxymethyl)pyrimidine => 4-Amino-5-hydroxymethyl-2-methylpyrimidine diphosphate. ATP + 4-Amino-2-methyl-5-(phosphooxymethyl)pyrimidine <=> ADP + 4-Amino-5-hydroxymethyl-2-methylpyrimidine diphosphate (R04509, EC 2.7.4.7). Catalysed by hydroxymethylpyrimidine/phosphomethylpyrimidine kinase: BM449_05850.
(8) 4-Amino-5-hydroxymethyl-2-methylpyrimidine diphosphate + 2-(2-Carboxy-4-methylthiazol-5-yl)ethyl phosphate => Thiamin monophosphate. 4-Amino-5-hydroxymethyl-2-methylpyrimidine diphosphate + 2-(2-Carboxy-4-methylthiazol-5-yl)ethyl phosphate <=> Thiamin monophosphate + Diphosphate + CO2 (R10712, EC 2.5.1.3). Catalysed by thiamine-phosphate pyrophosphorylase: BM449_11800.
(9) Thiamin monophosphate => Thiamin diphosphate. ATP + Thiamin monophosphate <=> ADP + Thiamin diphosphate (R00617, EC 2.7.4.16). Catalysed by thiamine-monophosphate kinase: BM449_07520.

Reaction sequence 2 (genes listed for only part of it)
(1) 5-(2-Hydroxyethyl)-4-methylthiazole => 4-Methyl-5-(2-phosphooxyethyl)thiazole. Reaction R04448. No gene is listed for this step.
(2) New starting compound: 4-Amino-5-hydroxymethyl-2-methylpyrimidine => 4-Amino-2-methyl-5-(phosphooxymethyl)pyrimidine. ATP + 4-Amino-5-hydroxymethyl-2-methylpyrimidine <=> ADP + 4-Amino-2-methyl-5-(phosphooxymethyl)pyrimidine (R03471, EC 2.7.1.49). Catalysed by hydroxymethylpyrimidine/phosphomethylpyrimidine kinase: BM449_05850.
(3) 4-Amino-2-methyl-5-(phosphooxymethyl)pyrimidine => 4-Amino-5-hydroxymethyl-2-methylpyrimidine diphosphate. Reaction R04509 (BM449_05850), as in step 7 of reaction sequence 1.
(4) 4-Amino-5-hydroxymethyl-2-methylpyrimidine diphosphate + 4-Methyl-5-(2-phosphooxyethyl)thiazole => Thiamin monophosphate. 4-Amino-5-hydroxymethyl-2-methylpyrimidine diphosphate + 4-Methyl-5-(2-phosphooxyethyl)thiazole <=> Diphosphate + Thiamin monophosphate (R03223, EC 2.5.1.3). Catalysed by thiamine-phosphate pyrophosphorylase: BM449_11800.

Further reactions
- Thiamin monophosphate => Thiamine. Thiamin monophosphate + H2O <=> Thiamine + Orthophosphate (R02135, EC 3.1.3.100). Catalysed by ribosome biogenesis GTPase / thiamine phosphate phosphatase: BM449_07545.
- Thiamin diphosphate => Thiamin monophosphate. Thiamin diphosphate + H2O <=> Thiamin monophosphate + Orthophosphate (R00615, EC 3.6.1.-). Catalysed by ribosome biogenesis GTPase / thiamine phosphate phosphatase: BM449_07545.
- Thiamin diphosphate => Thiamin triphosphate. Thiamin diphosphate + ADP <=> Thiamin triphosphate + AMP (R11319, EC 2.7.4.3). Catalysed by adenylate kinase: BM449_08570.
- D-Glyceraldehyde 3-phosphate + Pyruvate => 1-Deoxy-D-xylulose 5-phosphate. Pyruvate + D-Glyceraldehyde 3-phosphate <=> 1-Deoxy-D-xylulose 5-phosphate + CO2 (R05636, EC 2.2.1.7). Catalysed by 1-deoxy-D-xylulose-5-phosphate synthase: BM449_12480.
- [Enzyme]-cysteine + L-Cysteine => [Enzyme]-S-sulfanylcysteine. [Enzyme]-cysteine + L-Cysteine <=> [Enzyme]-S-sulfanylcysteine + L-Alanine (R07460, EC 2.8.1.7). Catalysed by cysteine desulfurase: BM449_04585, BM449_12665.

Name of this pathway: Thiamine metabolism - Synechococcus sp. SynAce01
KEGG pathway syny00730
Class: Metabolism > Metabolism of cofactors and vitamins
